Histidine metabolism in Streptococcus mutans TCI 242
Subsystem of AGORA2 Streptococcus mutans TCI 242, a genome-scale metabolic model of Streptococcus mutans TCI 242, version 2.01. It holds 15 reactions and 24 genes.

- ATP + 5-Phospho-alpha-D-ribose 1-diphosphate => Diphosphate + 1-(5-Phosphoribosyl)-ATP in the cytosol. ATP phosphoribosyltransferase (EC 2.4.2.17), encoded by (KAM_RS0105740 or WP_002263173.1) or (unknown gene and (KAM_RS0105745 or WP_002263172.1)). MetaNetX MNXR68424.
- H2O + 1-(5-Phosphoribosyl)-ATP => H+ + Diphosphate + 1-(5-Phosphoribosyl)-AMP in the cytosol. phosphoribosyl-ATP pyrophosphatase (EC 3.6.1.31), encoded by (KAM_RS0105690 and (WP_002263181.1 or KAM_RS0105700)) or hisE [WP_002263183.1]. MetaNetX MNXR4426.
- H2O + 1-(5-Phosphoribosyl)-AMP => 1-(5-Phosphoribosyl)-5-[(5-phosphoribosylamino)methylideneamino]imidazole-4-carboxamide in the cytosol. phosphoribosyl-AMP cyclohydrolase (EC 3.5.4.19), encoded by KAM_RS0105690 and (WP_002263181.1 or KAM_RS0105700). MetaNetX MNXR4424.
- 1-(5-Phosphoribosyl)-5-[(5-phosphoribosylamino)methylideneamino]imidazole-4-carboxamide <=> 5-[(5-phospho-1-deoxyribulos-1-ylamino)methylideneamino]-1-(5-phosphoribosyl)imidazole-4-carboxamide in the cytosol. 1-(5-phosphoribosyl)-5-[(5-phosphoribosylamino)methylideneamino)imidazole-4-carboxamide isomerase (EC 5.3.1.16), encoded by KAM_RS0105710. MetaNetX MNXR4439.
- L-glutamine + 5-[(5-phospho-1-deoxyribulos-1-ylamino)methylideneamino]-1-(5-phosphoribosyl)imidazole-4-carboxamide => 5-Amino-1-(5-Phospho-D-ribosyl)imidazole-4-carboxamide + D-erythro-1-(Imidazol-4-yl)glycerol 3-phosphate + L-glutamate + H+ in the cytosol. Imidazole-glycerol-3-phosphate synthase (EC 2.4.2.-), encoded by KAM_RS0105715 and (KAM_RS0105705 or WP_002263180.1). MetaNetX MNXR31741.
- D-erythro-1-(Imidazol-4-yl)glycerol 3-phosphate => H2O + 3-(Imidazol-4-yl)-2-oxopropyl phosphate in the cytosol. imidazoleglycerol-phosphate dehydratase (EC 4.2.1.19), encoded by hisB [WP_002263176.1] or KAM_RS0105725. MetaNetX MNXR3090.
- 2-Oxoglutarate + L-Histidinol phosphate <=> L-glutamate + 3-(Imidazol-4-yl)-2-oxopropyl phosphate in the cytosol. Histidinol-phosphate aminotransferase (EC 2.6.1.9), encoded by (KAM_RS0105750 or WP_002263171.1) and unknown gene. MetaNetX MNXR31722.
- N-Formimidoyl-L-glutamate + H2O + H+ => Formamide + L-glutamate in the cytosol. formimidoylglutamase (EC 3.5.3.8), encoded by KAM_RS0100205. MetaNetX MNXR33152.
- H2O + L-Histidinol phosphate => L-Histidinol + phosphate in the cytosol. histidinol-phosphatase (EC 3.1.3.15), encoded by KAM_RS0106690. MetaNetX MNXR2969.
- H2O + L-Histidinol + 2 NAD+ => 3 H+ + L-histidine + 2 NADH in the cytosol. histidinol dehydrogenase (EC 1.1.1.23), encoded by KAM_RS0105735 or WP_002263174.1. MetaNetX MNXR2968.
- H+ + L-histidine => CO2 + Histamine in the cytosol. Histidine Decarboxylase (EC 4.1.1.22, 4.1.1.28), encoded by KAM_RS0103170 or WP_019318178.1. Rhea 20843; KEGG R01167; MetaNetX MNXR100581.
- L-Histidinol + NAD+ <=> H+ + L-Histidinal + NADH in the cytosol. L-histidinol:NAD+ oxidoreductase, encoded by (WP_002263174.1 or KAM_RS0105735) or (KAM_RS0105735 or WP_002263174.1). MetaNetX MNXR58251.
- H2O + L-Histidinal + NAD+ => 2 H+ + L-histidine + NADH in the cytosol. L-histidinal:NAD+ oxidoreductase, encoded by (KAM_RS0105735 or WP_002263174.1) or (KAM_RS0105735 or WP_002263174.1). MetaNetX MNXR59227.
- H2O + Indole-3-acetamide => indole-3-acetate + Ammonium in the cytosol. iad[c] amidohydrolase (EC 3.5.1.4), encoded by KAM_RS0108650. MetaNetX MNXR81679.
- H2O + N-Formyl-L-aspartate <=> L-aspartate + Formate in the cytosol. N-Formyl-L-aspartate amidohydrolase, encoded by KAM_RS0108150.